Glycolysis/gluconeogenesis in Acinetobacter radioresistens NIPH 2130
Subsystem of AGORA2 Acinetobacter radioresistens NIPH 2130, a genome-scale metabolic model of Acinetobacter radioresistens NIPH 2130, version 2.01. It holds 22 reactions and 29 genes.

1. alcohol dehydrogenase (ethanol), EC 1.1.1.1, 1.1.1.71
   Ethanol + NAD+ ⇌ Acetaldehyde + H+ + NADH  (cytosol)
   Genes: (g.31202.CDS.1907 or g.31202.CDS.2524 or g.31202.CDS.2114 or g.31202.CDS.886) or (g.31202.CDS.2524 or g.31202.CDS.1907 or g.31202.CDS.2114 or g.31202.CDS.886)

2. Aldehyde Dehydrogenase (Acetaldehyde, NAD), EC 1.2.1.3, 1.2.1.5
   Acetaldehyde + H2O + NAD+ → Acetate + 2 H+ + NADH  (cytosol)
   Genes: g.31202.CDS.1255 or g.31202.CDS.2477 or g.31202.CDS.2792 or g.31202.CDS.650 or g.31202.CDS.2251

3. Acetyl Coenzyme A Synthetase, EC 6.2.1.1
   Acetate + ATP + CoA → Acetyl-CoA + AMP + Diphosphate  (cytosol)
   Genes: g.31202.CDS.1173

4. pyruvate dehydrogenase (dihydrolipoamide) reversible, EC 2.3.1.12
   S-Acetyldihydrolipoamide + CoA ⇌ Acetyl-CoA + dihydrolipoamide  (cytosol)
   Genes: g.31202.CDS.1136 or g.31202.CDS.119

5. pyruvate dehydrogenase (dihydrolipoamide dehydrogenase), EC 1.8.1.4
   dihydrolipoamide + NAD+ → H+ + lipoamide + NADH  (cytosol)
   Genes: g.31202.CDS.2259 or g.31202.CDS.482 or g.31202.CDS.766

6. Thiamin diphosphate carboxylase
   Acetaldehyde + Thiamine diphosphate ⇌ Hydroxy ethyl Thiamin diphosphate  (cytosol)
   Genes: g.31202.CDS.676 or g.31202.CDS.676

7. aldehyde dehydrogenase D glyceraldehyde NAD
   D-Glyceraldehyde + H2O + NAD+ → D-glycerate + 2 H+ + NADH  (cytosol)
   Genes: g.31202.CDS.1255 or g.31202.CDS.2477 or g.31202.CDS.2792 or g.31202.CDS.650 or g.31202.CDS.2251

8. Enolase, EC 4.2.1.11
   D-Glycerate 2-phosphate ⇌ H2O + Phosphoenolpyruvate  (cytosol)
   Genes: 1217674.3.2915_3.peg

9. Pyruvate Kinase, EC 2.7.1.40
   ADP + H+ + Phosphoenolpyruvate → ATP + Pyruvate  (cytosol)

10. L-Lactate Dehydrogenase, EC 1.1.1.27
   L-lactate + NAD+ ⇌ H+ + NADH + Pyruvate  (cytosol)
   Genes: g.31202.CDS.2538 or g.31202.CDS.2538

11. phosphoenolpyruvate synthase, EC 2.7.9.2
   ATP + H2O + Pyruvate → AMP + 2 H+ + Phosphoenolpyruvate + phosphate  (cytosol)
   Genes: g.31202.CDS.360

12. Fructose-Bisphosphate Aldolase, EC 4.1.2.13
   D-Fructose 1,6-bisphosphate ⇌ Dihydroxyacetone phosphate + Glyceraldehyde 3-phosphate  (cytosol)
   Genes: 1217674.3.2862_5.peg

13. Triose-Phosphate Isomerase, EC 5.3.1.1
   Dihydroxyacetone phosphate ⇌ Glyceraldehyde 3-phosphate  (cytosol)
   Genes: 1217674.3.1342_45.peg

14. Fructose-Bisphosphatase, EC 3.1.3.11
   D-Fructose 1,6-bisphosphate + H2O → D-Fructose 6-phosphate + phosphate  (cytosol)
   Genes: 1217674.3.2451_8.peg

15. beta-D-Glucose 6-phosphate ketol-isomerase, EC 5.3.1.9
   beta-D-glucose 6-phosphate ⇌ D-Fructose 6-phosphate  (cytosol)
   Genes: g.31202.CDS.1848

16. Glucose-6-Phosphate Isomerase, EC 5.3.1.9
   D-Glucose 6-phosphate ⇌ D-Fructose 6-phosphate  (cytosol)
   Genes: 1217674.3.1518_27.peg

17. Phosphoenolpyruvate Carboxykinase (GTP), EC 4.1.1.32
   GTP + Oxaloacetate → CO2 + GDP + Phosphoenolpyruvate  (cytosol)
   Genes: 1217674.3.824_21.peg

18. Phosphoglycerate Mutase, EC 5.4.2.1, 5.4.2.11, 5.4.2.12
   D-Glycerate 2-phosphate ⇌ 3-Phospho-D-glycerate  (cytosol)
   Genes: 1217674.3.1428_34.peg

19. Phosphoglycerate Kinase, EC 2.7.2.3
   3-Phospho-D-glycerate + ATP ⇌ 3-Phospho-D-glyceroyl phosphate + ADP  (cytosol)
   Genes: 1217674.3.2860_30.peg

20. Diphosphoglyceromutase, EC 5.4.2.4
   3-Phospho-D-glyceroyl phosphate ⇌ 2,3-bisphosphonato-D-glycerate(5-) + H+  (cytosol)
   Genes: g.31202.CDS.2153 or g.31202.CDS.1461

21. Phosphoglucomutase, EC 5.4.2.2, 5.4.2.5, 5.4.2.8
   D-Glucose 1-phosphate ⇌ D-Glucose 6-phosphate  (cytosol)
   Genes: g.31202.CDS.2153

22. alpha-D-Glucose 6-phosphate ketol-isomerase, EC 5.3.1.9
   D-Glucose 6-phosphate ⇌ beta-D-glucose 6-phosphate  (cytosol)
   Genes: g.31202.CDS.1848

Genes: g.31202.CDS.1173, g.31202.CDS.1907, g.31202.CDS.2524, g.31202.CDS.2114, g.31202.CDS.886, g.31202.CDS.1255, g.31202.CDS.2477, g.31202.CDS.2792, g.31202.CDS.650, g.31202.CDS.2251, g.31202.CDS.2153, g.31202.CDS.1461, 1217674.3.2915_3.peg, 1217674.3.2862_5.peg, 1217674.3.2451_8.peg, g.31202.CDS.1848, g.31202.CDS.2538, g.31202.CDS.1136, g.31202.CDS.119, g.31202.CDS.2259, g.31202.CDS.482, g.31202.CDS.766, 1217674.3.824_21.peg, 1217674.3.1518_27.peg, 1217674.3.2860_30.peg, 1217674.3.1428_34.peg, g.31202.CDS.360, g.31202.CDS.676, 1217674.3.1342_45.peg